Pathway: Tyrosine metabolism - Lactococcus lactis subsp. lactis KF147
KEGG pathway llk00350
Organism: Lactococcus lactis subsp. lactis KF147 (Prokaryotes > Bacteria > Bacilli > Lactococcus)
Derived from the reference map by orthology, which does not show that the pathway is active here.
Class: Metabolism > Amino acid metabolism

## Reactions
- L-Tyrosine <=> 3-(4-Hydroxyphenyl)pyruvate. L-Tyrosine + 2-Oxoglutarate <=> 3-(4-Hydroxyphenyl)pyruvate + L-Glutamate (R00734, EC 2.6.1.9). Catalysed by histidinol-phosphate aminotransferase: hisC (LLKF_1247).
- 3,4-Dihydroxyphenylethyleneglycol <=> 3,4-Dihydroxymandelaldehyde. 3,4-Dihydroxyphenylethyleneglycol + NAD+ <=> 3,4-Dihydroxymandelaldehyde + NADH + H+ (R04880, EC 1.1.1.1). Catalysed by acetaldehyde dehydrogenase / alcohol dehydrogenase: adhE (LLKF_2398); alcohol dehydrogenase, propanol-preferring: adhA (LLKF_1981).
